A KEGG organism pathway
Organism: Thalassotalea sp. PS06 (Prokaryotes > Bacteria > other Gammaproteobacteria > Thalassotalea)
The steps and any description are KEGG's general ones. This genome's genes are matched to them by orthology.

Reaction sequence 1
1. Oxaloacetate + Propanoyl-CoA <=> 2-Methylcitrate. 2-Methylcitrate + CoA <=> Propanoyl-CoA + Oxaloacetate + H2O (R00931, EC 2.3.3.5). Catalysed by 2-methylcitrate synthase: prpC (FNC98_07255).
2. 2-Methylcitrate => 2-Methyl-trans-aconitate. 2-Methylcitrate <=> 2-Methyl-trans-aconitate + H2O (R11263, EC 4.2.1.117). Catalysed by 2-methylcitrate dehydratase (2-methyl-trans-aconitate forming): acnD (FNC98_07260).
3. 2-Methyl-trans-aconitate <=> (Z)-But-2-ene-1,2,3-tricarboxylate (R11264, EC 5.3.3.-). Catalysed by 2-methylaconitate isomerase: prpF (FNC98_07265).
4. (Z)-But-2-ene-1,2,3-tricarboxylate <=> (2S,3R)-3-Hydroxybutane-1,2,3-tricarboxylate. (2S,3R)-3-Hydroxybutane-1,2,3-tricarboxylate <=> (Z)-But-2-ene-1,2,3-tricarboxylate + H2O (R04425, EC 4.2.1.99). Catalysed by aconitate hydratase 2 / 2-methylisocitrate dehydratase: acnB (FNC98_02820); aconitate hydratase A / 2-methylisocitrate dehydratase: acnA (FNC98_04110).
5. (2S,3R)-3-Hydroxybutane-1,2,3-tricarboxylate <=> Succinate. (2S,3R)-3-Hydroxybutane-1,2,3-tricarboxylate <=> Pyruvate + Succinate (R00409, EC 4.1.3.30). Catalysed by methylisocitrate lyase: prpB (FNC98_07250).
6. Succinate => Fumarate. Quinone + Succinate <=> Hydroquinone + Fumarate (R02164, EC 1.3.5.1). Catalysed by succinate dehydrogenase flavoprotein subunit: sdhA (FNC98_09275); succinate dehydrogenase iron-sulfur subunit: FNC98_09270; succinate dehydrogenase cytochrome b subunit: sdhC (FNC98_09285); succinate dehydrogenase membrane anchor subunit: sdhD (FNC98_09280).
7. Fumarate => (S)-Malate. (S)-Malate <=> Fumarate + H2O (R01082, EC 4.2.1.2). Catalysed by fumarate hydratase, class I: FNC98_10010; fumarate hydratase, class II: FNC98_04115.
8. (S)-Malate => Oxaloacetate. (S)-Malate + NAD+ <=> Oxaloacetate + NADH + H+ (R00342, EC 1.1.1.37). Catalysed by malate dehydrogenase: mdh (FNC98_13290).

Further reactions
  Propenoyl-CoA <=> 3-Hydroxypropionyl-CoA. 3-Hydroxypropionyl-CoA <=> Propenoyl-CoA + H2O (R03045, EC 4.2.1.17). Catalysed by 3-hydroxyacyl-CoA dehydrogenase / enoyl-CoA hydratase / 3-hydroxybutyryl-CoA epimerase: fadJ (FNC98_10755); 3-hydroxyacyl-CoA dehydrogenase / enoyl-CoA hydratase / 3-hydroxybutyryl-CoA epimerase / enoyl-CoA isomerase: fadB (FNC98_02075).
  3-Oxopropanoate => Acetyl-CoA. 3-Oxopropanoate + CoA + NAD+ <=> Acetyl-CoA + CO2 + NADH + H+ (R00705, EC 1.2.1.18, 1.2.1.27). Catalysed by malonate-semialdehyde dehydrogenase (acetylating) / methylmalonate-semialdehyde dehydrogenase: FNC98_01120, FNC98_04035.
  3-Oxopropanoate => Acetyl-CoA. 3-Oxopropanoate + CoA + NADP+ <=> Acetyl-CoA + CO2 + NADPH + H+ (R00706, EC 1.2.1.18). Catalysed by malonate-semialdehyde dehydrogenase (acetylating) / methylmalonate-semialdehyde dehydrogenase: FNC98_01120, FNC98_04035.
  Propanoyl-CoA <=> Propionyladenylate. Propionyladenylate + CoA <=> AMP + Propanoyl-CoA (R00926, EC 6.2.1.1). Catalysed by acetyl-CoA synthetase: acs (FNC98_03680), FNC98_15545.
  Propionyladenylate <=> Propanoate. ATP + Propanoate <=> Diphosphate + Propionyladenylate (R01354, EC 6.2.1.1). Catalysed by acetyl-CoA synthetase: acs, FNC98_15545.
  Propanoyl phosphate <=> Propanoyl-CoA. Propanoyl-CoA + Orthophosphate <=> Propanoyl phosphate + CoA (R00921, EC 2.3.1.8). Catalysed by phosphate acetyltransferase: FNC98_08940.
  Thiamin diphosphate + 2-Oxobutanoate => 2-(alpha-Hydroxypropyl)thiamine diphosphate. 2-Oxobutanoate + Thiamin diphosphate <=> 2-(alpha-Hydroxypropyl)thiamine diphosphate + CO2 (R10996, EC 1.2.4.4). Catalysed by 2-oxoisovalerate dehydrogenase E1 component subunit alpha: FNC98_06915; 2-oxoisovalerate dehydrogenase E1 component subunit beta: FNC98_06920.
  2-(alpha-Hydroxypropyl)thiamine diphosphate + Enzyme N6-(lipoyl)lysine <=> Enzyme N6-(S-propyldihydrolipoyl)lysine + Thiamin diphosphate (R10997, EC 1.2.4.4). Catalysed by 2-oxoisovalerate dehydrogenase E1 component subunit alpha: FNC98_06915; 2-oxoisovalerate dehydrogenase E1 component subunit beta: FNC98_06920.
  Enzyme N6-(S-propyldihydrolipoyl)lysine => Enzyme N6-(dihydrolipoyl)lysine + Propanoyl-CoA. Propanoyl-CoA + Enzyme N6-(dihydrolipoyl)lysine <=> CoA + Enzyme N6-(S-propyldihydrolipoyl)lysine (R10998, EC 2.3.1.168). Catalysed by 2-oxoisovalerate dehydrogenase E2 component (dihydrolipoyl transacylase): FNC98_06925.
  Enzyme N6-(dihydrolipoyl)lysine => Enzyme N6-(lipoyl)lysine. Enzyme N6-(dihydrolipoyl)lysine + NAD+ <=> Enzyme N6-(lipoyl)lysine + NADH + H+ (R07618, EC 1.8.1.4). Catalysed by dihydrolipoyl dehydrogenase: lpdA (FNC98_02795).
  Propanoate <=> Propanoyl phosphate. ATP + Propanoate <=> ADP + Propanoyl phosphate (R01353, EC 2.7.2.1). Catalysed by acetate kinase: FNC98_08945.
  3-Oxopropanoate <=> beta-Alanine. L-Alanine + 3-Oxopropanoate <=> Pyruvate + beta-Alanine (R00907, EC 2.6.1.18). Catalysed by beta-alanine--pyruvate transaminase: FNC98_01115.
  beta-Alanine <=> 3-Oxopropanoate. beta-Alanine + 2-Oxoglutarate <=> 3-Oxopropanoate + L-Glutamate (R00908, EC 2.6.1.19). Catalysed by 4-aminobutyrate aminotransferase / (S)-3-amino-2-methylpropionate transaminase / 5-aminovalerate transaminase: gabT (FNC98_01345).
  Acetyl-CoA => Malonyl-CoA. ATP + Acetyl-CoA + HCO3- <=> ADP + Orthophosphate + Malonyl-CoA (R00742, EC 6.4.1.2). Catalysed by acetyl-CoA carboxylase, biotin carboxylase subunit: accC (FNC98_14550); acetyl-CoA carboxylase carboxyl transferase subunit alpha: accA (FNC98_10480); acetyl-CoA carboxylase carboxyl transferase subunit beta: FNC98_11140; acetyl-CoA carboxylase biotin carboxyl carrier protein: FNC98_14545.
  (S)-Methylmalonate semialdehyde => Propanoyl-CoA. (S)-Methylmalonate semialdehyde + CoA + NAD+ <=> Propanoyl-CoA + CO2 + NADH + H+ (R00935, EC 1.2.1.27). Catalysed by malonate-semialdehyde dehydrogenase (acetylating) / methylmalonate-semialdehyde dehydrogenase: FNC98_01120, FNC98_04035.
  Succinate <=> Succinyl-CoA. ATP + Succinate + CoA <=> ADP + Orthophosphate + Succinyl-CoA (R00405, EC 6.2.1.5). Catalysed by succinyl-CoA synthetase alpha subunit: sucD (FNC98_09250); succinyl-CoA synthetase beta subunit: sucC (FNC98_09255).
  Glycerone phosphate => Methylglyoxal. Glycerone phosphate <=> Methylglyoxal + Orthophosphate (R01016, EC 4.2.3.3). Catalysed by methylglyoxal synthase: FNC98_06500.

This pathway is Propanoate metabolism - Thalassotalea sp. PS06.
KEGG pathway thap00640
Class: Metabolism > Carbohydrate metabolism

Modules complete in this genome
  Methylcitrate cycle (M00982)
